AGORA2 Helicobacter pylori GAM83T: Pyrimidine synthesis
Organism: Helicobacter pylori GAM83T
10 reactions and 11 genes.
Reactions are grouped by the subsystem they have in other AGORA2 strains.

1. Carbamoyl-Phosphate Synthase (Glutamine-Hydrolysing) (CBPS), EC 6.3.5.5
   2 ATP + L-glutamine + H2O + Bicarbonate → 2 ADP + Carbamoyl phosphate + L-glutamate + 2 H+ + phosphate  (cytoplasm)
   Genes: 1159056.3.1591_1.peg or 1159056.3.7_4.peg

2. aspartate carbamoyltransferase (ASPCT), EC 2.1.3.2
   L-aspartate + Carbamoyl phosphate → N-Carbamoyl-L-aspartate + H+ + phosphate  (cytoplasm)
   Genes: 1159056.3.395_5.peg

3. Dihydroorotase (DHORTS), EC 3.5.2.3
   (S)-dihydroorotate + H2O ⇌ N-Carbamoyl-L-aspartate + H+  (cytoplasm)
   Genes: 1159056.3.882_6.peg

4. CTP Synthase (Glutamine) (CTPS2), EC 6.3.4.2
   ATP + L-glutamine + H2O + UTP → ADP + CTP + L-glutamate + 2 H+ + phosphate  (cytoplasm)
   Genes: 1159056.3.377_19.peg

5. dihydoorotic acid dehydrogenase (quinone8) (DHORD2), EC 1.3.5.2
   (S)-dihydroorotate + Ubiquinone-8 → Orotate + Ubiquinol-8  (cytoplasm)
   Genes: 1159056.3.470_7.peg

6. Orotidine-5-phosphate pyrophosphate phosphoribosyltransferase (OROTPT), EC 2.4.2.10
   Orotate + 5-Phospho-alpha-D-ribose 1-diphosphate → Orotidine 5-phosphate + Diphosphate  (cytoplasm)
   Genes: 1159056.3.238_13.peg

7. Orotidine-5-Phosphate Decarboxylase (OMPDC), EC 4.1.1.23
   H+ + Orotidine 5-phosphate → CO2 + UMP  (cytoplasm)
   Genes: 1159056.3.1261_14.peg

8. dihydroorotic acid (menaquinone-8) (DHORD5), EC 1.3.5.2
   (S)-dihydroorotate + Menaquinone 8 → Menaquinol 8 + Orotate  (cytoplasm)
   Genes: 1159056.3.470_7.peg

9. Uridine Kinase (ATP:Uridine) (URIK1), EC 2.7.1.213, 2.7.1.48
   ATP + Uridine → ADP + H+ + UMP  (cytoplasm)

10. yUMP synthetase (YUMPS), EC 4.2.1.70
   alpha-D-Ribose 5-phosphate + uracil ⇌ H2O + Pseudouridine 5-phosphate  (cytoplasm)
   Genes: (unknown gene and HMPREF1428_RS04355) or (unknown gene and HMPREF1428_RS09280 and HMPREF1428_RS09820 and unknown genes

Genes: 1159056.3.395_5.peg, 1159056.3.1591_1.peg, 1159056.3.7_4.peg, 1159056.3.377_19.peg, 1159056.3.470_7.peg, 1159056.3.882_6.peg, 1159056.3.1261_14.peg, 1159056.3.238_13.peg, HMPREF1428_RS04355, HMPREF1428_RS09280, HMPREF1428_RS09820